ModelinRefCondition_mgdg184_6_9_12_15_c (bgoli/cbmpy-dev): Alanine and Aspartate Metabolism
Organism: an organism or community that the file does not name
6 reactions.
The model file names no subsystems; reactions are grouped by the subsystem or pathway that their identifiers have in BiGG, VMH, KEGG or MetaCyc, so a group may be only a fragment of its pathway.

reaction | equation | compartment | EC | gene rule | PMID
ALAR: alanine racemase | L-Alanine <-> D-Alanine | cytosol | 5.1.1.1 | - | -
ASADi: aspartate-semialdehyde dehydrogenase, irreversible | H+ + NADPH + 4-Phospho-L-aspartate -> NADP+ + Phosphate + L-Aspartate 4-semialdehyde | cytosol | - | - | -
ASNN: L-asparaginase | H2O + L-Asparagine -> L-Aspartate + Ammonium | cytosol | 3.5.1.1, 3.5.1.38, 3.5.5.4 | - | -
ASPTA: aspartate transaminase | 2-Oxoglutarate + L-Aspartate <-> L-Glutamate + Oxaloacetate | cytosol | 2.6.1.1 | - | -
ASPO1: L-aspartate oxidase | L-Aspartate + H2O + O2 -> Ammonium + Oxaloacetate + Hydrogen peroxide | cytosol | 1.4.3.16, 1.4.3.2 | - | -
ASNS1: asparagine synthase (glutamine-hydrolysing) | ATP + H2O + L-Glutamine + L-Aspartate -> H+ + Diphosphate + L-Glutamate + AMP + L-Asparagine | cytosol | 6.3.5.4 | - | -